100884.0 (lanl/friendlyNets): Purine metabolism
Organism: Coprobacillus cateniformis
58 reactions and 52 genes.
The model file names no subsystems; reactions are grouped by the subsystem or pathway that their identifiers have in BiGG, VMH, KEGG or MetaCyc, so a group may be only a fragment of its pathway.

reaction | equation | compartment | EC | gene rule | PMID
rxn01962_c0: XTP pyrophosphohydrolase | XTP + H2O → XMP + PPi + 2 H+ | cytosol | 3.6.1.-, 3.6.1.19, 3.6.1.66 | EFW06597.1 | -
rxn00917_c0: Xanthosine-5'-phosphate:L-glutamine amido-ligase (AMP-forming) | H2O + ATP + L-Glutamine + XMP → PPi + AMP + L-Glutamate + 3 H+ + GMP | cytosol | 6.3.5.2 | EFW05324.1 or EFW05210.1 or EFW05324.1 or EFW05210.1 | -
rxn00913_c0: Guanosine 5'-monophosphate phosphohydrolase | GMP + H2O → Guanosine + Phosphate | cytosol | 3.1.3.5 | EFW04152.1 | -
rxn01548_c0: guanosine:phosphate alpha-D-ribosyltransferase | Phosphate + Guanosine ⇌ Guanine + Ribose 1-phosphate | cytosol | 2.4.2.1, 2.4.2.15 | EFW03369.1 or EFW06217.1 | -
rxn00915_c0: GMP:diphosphate 5-phospho-alpha-D-ribosyltransferase | PRPP + Guanine → PPi + H+ + GMP | cytosol | 2.4.2.22, 2.4.2.7, 2.4.2.8 | EFW04470.1 | -
rxn00239_c0: ATP:GMP phosphotransferase | ATP + H+ + GMP ⇌ ADP + GDP | cytosol | 2.7.4.8 | EFW04139.1 | -
rxn01446_c0: Deoxyguanosine:orthophosphate ribosyltransferase | Phosphate + Deoxyguanosine ⇌ Guanine + deoxyribose-1-phosphate | cytosol | 2.4.2.1, 2.4.2.4 | EFW03369.1 or EFW06217.1 | -
rxn01859_c0: Deoxyadenosine:orthophosphate ribosyltransferase | Deoxyadenosine + Phosphate ⇌ Adenine + deoxyribose-1-phosphate | cytosol | 2.4.2.1 | EFW03369.1 or EFW06217.1 | -
rxn00139_c0: AMP:diphosphate phospho-D-ribosyltransferase | PRPP + Adenine → PPi + AMP + H+ | cytosol | 2.4.2.7, 2.4.2.8 | EFW03950.1 | -
rxn01138_c0: Adenosine:phosphate alpha-D-ribosyltransferase | Adenosine + Phosphate ⇌ Adenine + Ribose 1-phosphate | cytosol | 2.4.2.1 | EFW03369.1 or EFW06217.1 | -
rxn01358_c0: inosine:phosphate alpha-D-ribosyltransferase | Phosphate + Inosine ⇌ Ribose 1-phosphate + HYXN | cytosol | 2.4.2.1, 2.4.2.15 | EFW03369.1 or EFW06217.1 | -
rxn00836_c0: IMP:diphosphate phospho-D-ribosyltransferase | PRPP + HYXN → PPi + H+ + IMP | cytosol | 2.4.2.8 | EFW04470.1 | -
rxn00838_c0: IMP:L-aspartate ligase (GDP-forming) | GTP + L-Aspartate + IMP → Phosphate + GDP + 2 H+ + Adenylosuccinate | cytosol | 6.3.4.4 | EFW05323.1 | -
rxn00800_c0: N6-(1,2-dicarboxyethyl)AMP AMP-lyase (fumarate-forming) | Adenylosuccinate ⇌ Fumarate + AMP | cytosol | 4.3.2.2 | EFW05782.1 or EFW05782.1 | -
rxn03136_c0: 1-(5'-Phosphoribosyl)-5-amino-4-(N-succinocarboxamide)-imidazole AMP-lyase | SAICAR ⇌ H+ + Fumarate + AICAR | cytosol | 4.3.2.2 | EFW05782.1 | -
rxn03039_c0: 1-(5'-Phosphoribosyl)-5-amino-4-imidazolecarboxamide:pyrophosphate phosphoribosyltransferase | AICAR + PPi + H+ ⇌ 5-Amino-4-imidazolecarboxyamide + PRPP | cytosol | 2.4.2.7 | EFW03950.1 | -
rxn00790_c0: 5-phosphoribosylamine:diphosphate phospho-alpha-D-ribosyltransferase (glutamate-amidating) | H2O + L-Glutamine + PRPP → 5-Phosphoribosylamine + PPi + L-Glutamate + H+ | cytosol | 2.4.2.14 | EFW04695.1 or EFW04303.1 or EFW04302.1 | -
rxn02895_c0: 5-Phospho-D-ribosylamine:glycine ligase (ADP-forming) | ATP + Glycine + 5-Phosphoribosylamine → ADP + Phosphate + H+ + GAR | cytosol | 6.3.4.13 | EFW05780.1 | -
rxn03004_c0: 10-Formyltetrahydrofolate:5'-phosphoribosylglycinamide formyltransferase | 10-Formyltetrahydrofolate + GAR ⇌ H+ + Tetrahydrofolate + N-Formyl-GAR | cytosol | 2.1.2.2 | EFW05777.1 | -
rxn03137_c0: 10-Formyltetrahydrofolate:5'-phosphoribosyl-5-amino-4-imidazolecarboxamide formyltransferase | 10-Formyltetrahydrofolate + AICAR ⇌ Tetrahydrofolate + FAICAR | cytosol | 2.1.2.3 | EFW05778.1 or EFW03844.1 | -
rxn00832_c0: IMP 1,2-hydrolase (decyclizing) | H2O + IMP ⇌ FAICAR | cytosol | 2.1.2.3, 3.5.4.10 | EFW05778.1 | -
rxn03084_c0: 5'-Phosphoribosylformylglycinamide:L-glutamine amido-ligase (ADP-forming) | H2O + ATP + L-Glutamine + N-Formyl-GAR → ADP + Phosphate + L-Glutamate + H+ + 5'-Phosphoribosylformylglycinamidine | cytosol | 6.3.5.3 | EFW05781.1 and EFW05781.1 | -
rxn02937_c0: 2-(Formamido)-N1-(5-phosphoribosyl)acetamidine cyclo-ligase (ADP-forming) | 5'-Phosphoribosylformylglycinamidine + ATP → AIR + ADP + Phosphate + H+ | cytosol | 6.3.3.1 | EFW05776.1 | -
rxn01544_c0: XMP:pyrophosphate phosphoribosyltransferase | PRPP + XAN → PPi + H+ + XMP | cytosol | 2.4.2.22, 2.4.2.8 | EFW05092.1 | -
rxn01961_c0: Xanthosine 5'-phosphate phosphohydrolase | H2O + XMP → Xanthosine + Phosphate | cytosol | 3.1.3.5 | EFW04152.1 | -
rxn01649_c0: Xanthosine:orthophosphate ribosyltransferase | Phosphate + Xanthosine ⇌ XAN + Ribose 1-phosphate | cytosol | 2.4.2.-, 2.4.2.1 | EFW03369.1 or EFW06217.1 | -
rxn01297_c0: hypoxanthine:NAD+ oxidoreductase | NAD + H2O + HYXN ⇌ NADH + XAN + H+ | cytosol | 1.17.1.4 | EFW05046.1 or EFW05045.1 | -
rxn01522_c0: xanthine:NAD+ oxidoreductase | H2O + NAD + XAN → Urate + NADH + H+ | cytosol | 1.1.1.204, 1.17.1.4 | EFW05046.1 and EFW05045.1 | -
rxn00834_c0: IMP:NAD+ oxidoreductase | H2O + NAD + IMP ⇌ NADH + H+ + XMP | cytosol | 1.1.1.205 | EFW05157.1 | -
rxn00831_c0: Inosine 5'-monophosphate phosphohydrolase | H2O + IMP → Phosphate + Inosine | cytosol | 3.1.3.5, 3.1.3.99 | EFW04152.1 | -
rxn01985_c0: Deoxyinosine:orthophosphate ribosyltransferase | Deoxyinosine + Phosphate ⇌ HYXN + deoxyribose-1-phosphate | cytosol | 2.4.2.1, 2.4.2.4 | EFW03369.1 or EFW06217.1 | -
rxn00242_c0: guanosine-3',5'-bis(diphosphate) 3'-diphosphohydrolase | Guanosine 3',5'-bis(diphosphate) + H2O → GDP + PPi | cytosol | 3.1.7.2 | EFW03949.1 | -
rxn00097_c0: ATP:AMP phosphotransferase | ATP + AMP + H+ ⇌ 2 ADP | cytosol | 2.7.4.3 | EFW03069.1 | -
rxn01445_c0: 2'-Deoxyguanosine 5'-monophosphate phosphohydrolase | dGMP + H2O → Deoxyguanosine + Phosphate | cytosol | 3.1.3.5 | EFW04152.1 | -
rxn01352_c0: dGTP triphosphohydrolase | H2O + dGTP ⇌ Triphosphate + Deoxyguanosine | cytosol | 3.1.5.1 | EFW06219.1 or EFW05426.1 or EFW03921.1 or EFW02941.1 | -
rxn05234_c0: 2'-Deoxyguanosine 5'-triphosphate:oxydized-thioredoxin 2'-oxidoreductase | GTP + trdrd → H2O + dGTP + trdox | cytosol | 1.17.4.2 | EFW06048.1 or EFW06342.1 or EFW05933.1 or EFW03470.1 | -
rxn01354_c0: dGTP:pyruvate 2-O-phosphotransferase | dGTP + Pyruvate ⇌ dGDP + Phosphoenolpyruvate + H+ | cytosol | 2.7.1.40 | EFW05620.1 | -
rxn00840_c0: dATP:pyruvate 2-O-phosphotransferase | Pyruvate + dATP ⇌ Phosphoenolpyruvate + H+ + dADP | cytosol | 2.7.1.40 | EFW05620.1 | -
rxn01127_c0: ATP:dAMP phosphotransferase | dAMP + ATP + H+ ⇌ ADP + dADP | cytosol | 2.7.4.11, 2.7.4.3 | EFW03069.1 | -
rxn00839_c0: ATP:dADP phosphotransferase | ATP + dADP ⇌ ADP + dATP | cytosol | 2.7.4.6 | EFW03948.1 | -
rxn01509_c0: ATP:(d)GMP phosphotransferase | ATP + H+ + dGMP ⇌ ADP + dGDP | cytosol | 2.7.4.12, 2.7.4.8 | EFW04139.1 | -
rxn01353_c0: ATP:dGDP phosphotransferase | ATP + dGDP ⇌ ADP + dGTP | cytosol | 2.7.4.6 | EFW03948.1 | -
rxn00237_c0: ATP:GDP phosphotransferase | ATP + GDP ⇌ ADP + GTP | cytosol | 2.7.4.6 | EFW03948.1 | -
rxn05115_c0: 5-carboxyamino-1-(5-phospho-D-ribosyl)imidazole carboxymutase | 5-phosphoribosyl-5-carboxyaminoimidazole ⇌ 5'-Phosphoribosyl-4-carboxy-5-aminoimidazole | cytosol | 5.4.99.18 | EFW05774.1 | -
rxn03147_c0: 1-(5-Phosphoribosyl)-5-amino-4-carboxyimidazole:L-aspartate ligase (ADP-forming) | 5'-Phosphoribosyl-4-carboxy-5-aminoimidazole + ATP + L-Aspartate → SAICAR + ADP + Phosphate + H+ | cytosol | 6.3.2.6 | EFW04217.1 or EFW05775.1 | -
rxn00515_c0: ATP:IDP phosphotransferase | ATP + IDP ⇌ ADP + ITP | cytosol | 2.7.4.6 | EFW03948.1 | -
rxn00514_c0: Inosine 5'-triphosphate pyrophosphohydrolase | ITP + H2O → PPi + 2 H+ + IMP | cytosol | 3.6.1.-, 3.6.1.19, 3.6.1.8 | EFW06597.1 | -
rxn00775_c0: ADPribose ribophosphohydrolase | ADPribose + H2O → AMP + 2 H+ + ribose-5-phosphate | cytosol | 3.6.1.-, 3.6.1.13, 3.6.1.21 | EFW05943.1 | -
rxn05231_c0: 2'-Deoxyadenosine 5'-diphosphate:oxidized-thioredoxin 2'-oxidoreductase | ADP + trdrd → H2O + dADP + trdox | cytosol | 1.17.4.1 | EFW03826.1 or EFW05054.1 or EFW05053.1 | -
rxn00304_c0: GTP:pyruvate 2-O-phosphotransferase | Pyruvate + GTP → GDP + Phosphoenolpyruvate + H+ | cytosol | 2.7.1.40 | EFW05620.1 | -
rxn00303_c0: ATP:GTP 3'-diphosphotransferase | ATP + GTP → Guanosine 5'-triphosphate,3'-diphosphate + AMP + 2 H+ | cytosol | 2.7.6.5 | EFW04558.1 or EFW06125.1 or EFW04927.1 or EFW03949.1 | -
rxn00065_c0: ATP diphosphate-lyase (cyclizing; 3',5'-cyclic-AMP-forming) | ATP → cAMP + PPi + H+ | cytosol | 4.6.1.1 | EFW05750.1 or EFW04539.1 | -
rxn00241_c0: GTP phosphohydrolase (vesicle-releasing) | H2O + GTP → Phosphate + GDP + H+ | cytosol | 3.6.1.15, 3.6.1.5, 3.6.5.1 | EFW03942.1 | -
rxn01507_c0: 2'-Deoxyadenosine 5'-monophosphate phosphohydrolase | H2O + dAMP → Phosphate + Deoxyadenosine | cytosol | 3.1.3.5 | EFW04152.1 | -
rxn05233_c0: 2'-Deoxyguanosine 5'-diphosphate:oxidized-thioredoxin 2'-oxidoreductase | GDP + trdrd → H2O + dGDP + trdox | cytosol | 1.17.4.1 | EFW03826.1 or EFW05054.1 or EFW05053.1 or EFW04637.1 or EFW03352.1 or EFW03333.1 | -
rxn02518_c0: 2'-Deoxyinosine-5'-triphosphate pyrophosphohydrolase | dITP + H2O → dIMP + PPi + 2 H+ | cytosol | 3.6.1.-, 3.6.1.19 | EFW06597.1 | -
rxn05232_c0: 2'-Deoxyadenosine 5'-triphosphate:oxydized-thioredoxin 2'-oxidoreductase | ATP + trdrd → H2O + dATP + trdox | cytosol | 1.17.4.2 | EFW06048.1 or EFW06342.1 or EFW05933.1 or EFW03470.1 | -
rxn04457_c0: rxn04457 | 5-Hydroxy-2-oxo-4-ureido-2,5-dihydro-1H-imidazole-5-carboxylate → (R)-Allantoin + CO2 | cytosol | - | - | -

Genes: EFW04470.1, EFW03369.1, EFW06217.1, EFW05782.1, EFW03950.1, EFW05046.1, EFW05045.1, EFW06597.1, EFW03949.1, EFW03069.1, EFW04152.1, EFW05620.1, EFW05324.1, EFW05210.1, EFW06048.1, EFW06342.1, EFW05933.1, EFW03470.1, EFW04695.1, EFW04303.1, EFW04302.1, EFW03948.1, EFW05323.1, EFW06219.1, EFW05426.1, EFW03921.1, EFW02941.1, EFW04139.1, EFW04217.1, EFW05775.1, EFW05092.1, EFW05778.1, EFW05774.1, EFW05943.1, EFW05780.1, EFW03826.1, EFW05054.1, EFW05053.1, EFW04558.1, EFW06125.1, EFW04927.1, EFW05750.1, EFW04539.1, EFW05776.1, EFW03844.1, EFW05157.1, EFW03942.1, EFW05781.1, EFW04637.1, EFW03352.1, EFW03333.1, EFW05777.1